Pseudomonas_E_sp__S36_bc31__testmultiplegenomes_RAST_fbamodel_SEED_model (TheMEMOLab/SalmonMicrobialGenomeAtlas_SMGA): Fatty acid elongation
Organism: an organism or community that the file does not name
14 reactions and 14 genes.
The model file names no subsystems; reactions are grouped by the subsystem or pathway that their identifiers have in BiGG, VMH, KEGG or MetaCyc, so a group may be only a fragment of its pathway.

1. (S)-3-Hydroxyhexadecanoyl-CoA hydro-lyase (rxn03240_c0), EC 4.2.1.17, 4.2.1.74
   (S)-3-Hydroxyhexadecanoyl-CoA ⇌ H2O + (2E)-Hexadecenoyl-CoA  (cytosol_0)
   Genes: (Pseudomonas_E_sp._S36_bc31__testmultiplegenomes.RAST.CDS.1644 or Pseudomonas_E_sp._S36_bc31__testmultiplegenomes.RAST.CDS.62 or Pseudomonas_E_sp._S36_bc31__testmultiplegenomes.RAST.CDS.2274 or Pseudomonas_E_sp._S36_bc31__testmultiplegenomes.RAST.CDS.5586 or Pseudomonas_E_sp._S36_bc31__testmultiplegenomes.RAST.CDS.3864) or Pseudomonas_E_sp._S36_bc31__testmultiplegenomes.RAST.CDS.1170

2. (S)-Hydroxyhexanoyl-CoA:NAD+ oxidoreductase (rxn03249_c0), EC 1.1.1.211, 1.1.1.35
   NAD + (S)-Hydroxyhexanoyl-CoA ⇌ NADH + H+ + 3-Oxohexanoyl-CoA  (cytosol_0)
   Genes: Pseudomonas_E_sp._S36_bc31__testmultiplegenomes.RAST.CDS.62 or Pseudomonas_E_sp._S36_bc31__testmultiplegenomes.RAST.CDS.2274 or Pseudomonas_E_sp._S36_bc31__testmultiplegenomes.RAST.CDS.3864

3. butanoyl CoA acetyl CoA C butanoyltransferase (rxn00874_c0), EC 2.3.1.16, 2.3.1.9
   Acetyl-CoA + Butyryl-CoA ⇌ CoA + 3-Oxohexanoyl-CoA  (cytosol_0)
   Genes: (Pseudomonas_E_sp._S36_bc31__testmultiplegenomes.RAST.CDS.63 or Pseudomonas_E_sp._S36_bc31__testmultiplegenomes.RAST.CDS.2276 or Pseudomonas_E_sp._S36_bc31__testmultiplegenomes.RAST.CDS.2275 or Pseudomonas_E_sp._S36_bc31__testmultiplegenomes.RAST.CDS.6097 or Pseudomonas_E_sp._S36_bc31__testmultiplegenomes.RAST.CDS.3432) or (Pseudomonas_E_sp._S36_bc31__testmultiplegenomes.RAST.CDS.2275 or Pseudomonas_E_sp._S36_bc31__testmultiplegenomes.RAST.CDS.2276 or Pseudomonas_E_sp._S36_bc31__testmultiplegenomes.RAST.CDS.1848) or Pseudomonas_E_sp._S36_bc31__testmultiplegenomes.RAST.CDS.1173

4. (S)-Hydroxyhexanoyl-CoA hydro-lyase (rxn03250_c0), EC 4.2.1.-, 4.2.1.17, 4.2.1.74
   (S)-Hydroxyhexanoyl-CoA ⇌ H2O + (2E)-Hexenoyl-CoA  (cytosol_0)
   Genes: Pseudomonas_E_sp._S36_bc31__testmultiplegenomes.RAST.CDS.1170 or (Pseudomonas_E_sp._S36_bc31__testmultiplegenomes.RAST.CDS.5586 or Pseudomonas_E_sp._S36_bc31__testmultiplegenomes.RAST.CDS.2274 or Pseudomonas_E_sp._S36_bc31__testmultiplegenomes.RAST.CDS.3864 or Pseudomonas_E_sp._S36_bc31__testmultiplegenomes.RAST.CDS.1644 or Pseudomonas_E_sp._S36_bc31__testmultiplegenomes.RAST.CDS.62)

5. Hexanoyl-CoA:acetyl-CoA C-acyltransferase (rxn03248_c0), EC 2.3.1.16
   Acetyl-CoA + Hexanoyl-CoA ⇌ CoA + 3-Oxooctanoyl-CoA  (cytosol_0)
   Genes: (Pseudomonas_E_sp._S36_bc31__testmultiplegenomes.RAST.CDS.63 or Pseudomonas_E_sp._S36_bc31__testmultiplegenomes.RAST.CDS.2275 or Pseudomonas_E_sp._S36_bc31__testmultiplegenomes.RAST.CDS.2276 or Pseudomonas_E_sp._S36_bc31__testmultiplegenomes.RAST.CDS.3432 or Pseudomonas_E_sp._S36_bc31__testmultiplegenomes.RAST.CDS.6097) or Pseudomonas_E_sp._S36_bc31__testmultiplegenomes.RAST.CDS.1173

6. (S)-Hydroxydecanoyl-CoA hydro-lyase (rxn03245_c0), EC 4.2.1.17, 4.2.1.74
   (S)-Hydroxydecanoyl-CoA ⇌ H2O + (2E)-Decenoyl-CoA  (cytosol_0)
   Genes: (Pseudomonas_E_sp._S36_bc31__testmultiplegenomes.RAST.CDS.1644 or Pseudomonas_E_sp._S36_bc31__testmultiplegenomes.RAST.CDS.62 or Pseudomonas_E_sp._S36_bc31__testmultiplegenomes.RAST.CDS.2274 or Pseudomonas_E_sp._S36_bc31__testmultiplegenomes.RAST.CDS.5586 or Pseudomonas_E_sp._S36_bc31__testmultiplegenomes.RAST.CDS.3864) or Pseudomonas_E_sp._S36_bc31__testmultiplegenomes.RAST.CDS.1170

7. (S)-3-Hydroxydodecanoyl-CoA hydro-lyase (rxn02911_c0), EC 4.2.1.17, 4.2.1.74
   (S)-3-Hydroxydodecanoyl-CoA ⇌ H2O + (2E)-Dodecenoyl-CoA  (cytosol_0)
   Genes: (Pseudomonas_E_sp._S36_bc31__testmultiplegenomes.RAST.CDS.62 or Pseudomonas_E_sp._S36_bc31__testmultiplegenomes.RAST.CDS.1644 or Pseudomonas_E_sp._S36_bc31__testmultiplegenomes.RAST.CDS.3864 or Pseudomonas_E_sp._S36_bc31__testmultiplegenomes.RAST.CDS.5586 or Pseudomonas_E_sp._S36_bc31__testmultiplegenomes.RAST.CDS.2274) or Pseudomonas_E_sp._S36_bc31__testmultiplegenomes.RAST.CDS.1170

8. Octanoyl-CoA:acetyl-CoA C-acyltransferase (rxn02680_c0), EC 2.3.1.16
   Acetyl-CoA + Octanoyl-CoA ⇌ CoA + 3-Oxodecanoyl-CoA  (cytosol_0)
   Genes: (Pseudomonas_E_sp._S36_bc31__testmultiplegenomes.RAST.CDS.63 or Pseudomonas_E_sp._S36_bc31__testmultiplegenomes.RAST.CDS.2275 or Pseudomonas_E_sp._S36_bc31__testmultiplegenomes.RAST.CDS.2276 or Pseudomonas_E_sp._S36_bc31__testmultiplegenomes.RAST.CDS.3432 or Pseudomonas_E_sp._S36_bc31__testmultiplegenomes.RAST.CDS.6097) or (Pseudomonas_E_sp._S36_bc31__testmultiplegenomes.RAST.CDS.63 or Pseudomonas_E_sp._S36_bc31__testmultiplegenomes.RAST.CDS.2276 or Pseudomonas_E_sp._S36_bc31__testmultiplegenomes.RAST.CDS.2275 or Pseudomonas_E_sp._S36_bc31__testmultiplegenomes.RAST.CDS.6097 or Pseudomonas_E_sp._S36_bc31__testmultiplegenomes.RAST.CDS.3432) or Pseudomonas_E_sp._S36_bc31__testmultiplegenomes.RAST.CDS.1173

9. myristoyl-CoA:acetylCoA C-myristoyltransferase (rxn02804_c0), EC 2.3.1.155, 2.3.1.16
   Acetyl-CoA + Myristoyl-CoA ⇌ CoA + 3-Oxopalmitoyl-CoA  (cytosol_0)
   Genes: (Pseudomonas_E_sp._S36_bc31__testmultiplegenomes.RAST.CDS.6097 or Pseudomonas_E_sp._S36_bc31__testmultiplegenomes.RAST.CDS.3432 or Pseudomonas_E_sp._S36_bc31__testmultiplegenomes.RAST.CDS.2275 or Pseudomonas_E_sp._S36_bc31__testmultiplegenomes.RAST.CDS.2276 or Pseudomonas_E_sp._S36_bc31__testmultiplegenomes.RAST.CDS.63) or Pseudomonas_E_sp._S36_bc31__testmultiplegenomes.RAST.CDS.1173

10. (S)-Hydroxyoctanoyl-CoA hydro-lyase (rxn03247_c0), EC 4.2.1.17, 4.2.1.74
   (S)-Hydroxyoctanoyl-CoA ⇌ H2O + (2E)-Octenoyl-CoA  (cytosol_0)
   Genes: (Pseudomonas_E_sp._S36_bc31__testmultiplegenomes.RAST.CDS.3864 or Pseudomonas_E_sp._S36_bc31__testmultiplegenomes.RAST.CDS.2274 or Pseudomonas_E_sp._S36_bc31__testmultiplegenomes.RAST.CDS.5586 or Pseudomonas_E_sp._S36_bc31__testmultiplegenomes.RAST.CDS.62 or Pseudomonas_E_sp._S36_bc31__testmultiplegenomes.RAST.CDS.1644) or Pseudomonas_E_sp._S36_bc31__testmultiplegenomes.RAST.CDS.1170

11. Decanoyl-CoA:acetyl-CoA C-acyltransferase (rxn03243_c0), EC 2.3.1.16
   Acetyl-CoA + Decanoyl-CoA ⇌ CoA + 3-Oxododecanoyl-CoA  (cytosol_0)
   Genes: (Pseudomonas_E_sp._S36_bc31__testmultiplegenomes.RAST.CDS.63 or Pseudomonas_E_sp._S36_bc31__testmultiplegenomes.RAST.CDS.2276 or Pseudomonas_E_sp._S36_bc31__testmultiplegenomes.RAST.CDS.2275 or Pseudomonas_E_sp._S36_bc31__testmultiplegenomes.RAST.CDS.6097 or Pseudomonas_E_sp._S36_bc31__testmultiplegenomes.RAST.CDS.3432) or (Pseudomonas_E_sp._S36_bc31__testmultiplegenomes.RAST.CDS.63 or Pseudomonas_E_sp._S36_bc31__testmultiplegenomes.RAST.CDS.3432 or Pseudomonas_E_sp._S36_bc31__testmultiplegenomes.RAST.CDS.6097 or Pseudomonas_E_sp._S36_bc31__testmultiplegenomes.RAST.CDS.2276 or Pseudomonas_E_sp._S36_bc31__testmultiplegenomes.RAST.CDS.2275) or Pseudomonas_E_sp._S36_bc31__testmultiplegenomes.RAST.CDS.1173

12. Palmitoyl-CoA hydrolase (rxn00943_c0), EC 3.1.2.2, 3.1.2.22
   H2O + Palmitoyl-CoA → CoA + H+ + Palmitate  (cytosol_0)
   Genes: Pseudomonas_E_sp._S36_bc31__testmultiplegenomes.RAST.CDS.5050

13. (S)-3-Hydroxytetradecanoyl-CoA hydro-lyase (rxn03241_c0), EC 4.2.1.17, 4.2.1.74
   (S)-3-Hydroxytetradecanoyl-CoA ⇌ H2O + (2E)-Tetradecenoyl-CoA  (cytosol_0)
   Genes: (Pseudomonas_E_sp._S36_bc31__testmultiplegenomes.RAST.CDS.5586 or Pseudomonas_E_sp._S36_bc31__testmultiplegenomes.RAST.CDS.2274 or Pseudomonas_E_sp._S36_bc31__testmultiplegenomes.RAST.CDS.3864 or Pseudomonas_E_sp._S36_bc31__testmultiplegenomes.RAST.CDS.1644 or Pseudomonas_E_sp._S36_bc31__testmultiplegenomes.RAST.CDS.62) or Pseudomonas_E_sp._S36_bc31__testmultiplegenomes.RAST.CDS.1170

14. Lauroyl-CoA:acetyl-CoA C-acyltransferase (rxn06510_c0), EC 2.3.1.16
   Acetyl-CoA + Lauroyl-CoA ⇌ CoA + 3-Oxotetradecanoyl-CoA  (cytosol_0)
   Genes: (Pseudomonas_E_sp._S36_bc31__testmultiplegenomes.RAST.CDS.63 or Pseudomonas_E_sp._S36_bc31__testmultiplegenomes.RAST.CDS.2275 or Pseudomonas_E_sp._S36_bc31__testmultiplegenomes.RAST.CDS.2276 or Pseudomonas_E_sp._S36_bc31__testmultiplegenomes.RAST.CDS.6097 or Pseudomonas_E_sp._S36_bc31__testmultiplegenomes.RAST.CDS.3432) or (Pseudomonas_E_sp._S36_bc31__testmultiplegenomes.RAST.CDS.6097 or Pseudomonas_E_sp._S36_bc31__testmultiplegenomes.RAST.CDS.3432 or Pseudomonas_E_sp._S36_bc31__testmultiplegenomes.RAST.CDS.2275 or Pseudomonas_E_sp._S36_bc31__testmultiplegenomes.RAST.CDS.2276 or Pseudomonas_E_sp._S36_bc31__testmultiplegenomes.RAST.CDS.63) or Pseudomonas_E_sp._S36_bc31__testmultiplegenomes.RAST.CDS.1173